Nucleotide metabolism - Gordonia jinghuaiqii
KEGG pathway gji01232
Organism: Gordonia jinghuaiqii (Prokaryotes > Bacteria > Actinomycetota > Gordonia)
Genes are placed on KEGG's reference pathway by orthology. The organism may not use every step.
Class: Pathway map

Deoxyribonucleotide biosynthesis, ADP/GDP/CDP/UDP => dATP/dGTP/dCTP/dUTP (module M00053, complete in this genome):
Step 1: ADP => dADP. dADP + Thioredoxin disulfide + H2O <=> Thioredoxin + ADP (R02017, EC 1.17.4.1). Catalysed by ribonucleoside-diphosphate reductase alpha chain: nrdE (H1R19_15945); ribonucleoside-diphosphate reductase beta chain: nrdF (H1R19_15940), H1R19_21395.
Step 2: dADP <=> dATP. ATP + dADP <=> ADP + dATP (R01137, EC 2.7.4.6). Catalysed by nucleoside-diphosphate kinase: ndk (H1R19_09885).
Step 3: New starting compound: GDP => dGDP. dGDP + Thioredoxin disulfide + H2O <=> GDP + Thioredoxin (R02019, EC 1.17.4.1). Catalysed by ribonucleoside-diphosphate reductase alpha chain: nrdE; ribonucleoside-diphosphate reductase beta chain: nrdF, H1R19_21395.
Step 4: dGDP <=> dGTP. ATP + dGDP <=> ADP + dGTP (R01857, EC 2.7.4.6). Catalysed by nucleoside-diphosphate kinase: ndk.
Step 5: New starting compound: CDP => dCDP. dCDP + Thioredoxin disulfide + H2O <=> Thioredoxin + CDP (R02024, EC 1.17.4.1). Catalysed by ribonucleoside-diphosphate reductase alpha chain: nrdE; ribonucleoside-diphosphate reductase beta chain: nrdF, H1R19_21395.
Step 6: dCDP <=> dCTP. ATP + dCDP <=> ADP + dCTP (R02326, EC 2.7.4.6). Catalysed by nucleoside-diphosphate kinase: ndk.
Step 7: New starting compound: UDP <=> dUDP. dUDP + Thioredoxin disulfide + H2O <=> Thioredoxin + UDP (R02018, EC 1.17.4.1). Catalysed by ribonucleoside-diphosphate reductase alpha chain: nrdE; ribonucleoside-diphosphate reductase beta chain: nrdF, H1R19_21395.
Step 8: dUDP <=> dUTP. ATP + dUDP <=> ADP + dUTP (R02331, EC 2.7.4.6). Catalysed by nucleoside-diphosphate kinase: ndk.

Pyrimidine deoxyribonucleotide biosynthesis, UDP => dTTP (module M00938, complete in this genome):
Step 1: UDP <=> dUDP. Reaction R02018 (nrdE, nrdF, H1R19_21395), as in step 7 of module M00053.
Step 2: dUDP <=> dUTP. Reaction R02331 (ndk), as in step 8 of module M00053.
Step 3: dUTP => dUMP. dUTP + H2O <=> dUMP + Diphosphate (R02100, EC 3.6.1.23). Catalysed by dUTP diphosphatase: dut (H1R19_10800).
Step 4: dUMP => dTMP. dUMP + 5,10-Methylenetetrahydrofolate <=> Dihydrofolate + dTMP (R02101, EC 2.1.1.45). Catalysed by thymidylate synthase: H1R19_10480. Alternatively: 5,10-Methylenetetrahydrofolate + dUMP + NADPH + H+ <=> Tetrahydrofolate + dTMP + NADP+ (R06613, EC 2.1.1.148). Catalysed by thymidylate synthase (FAD): H1R19_10505.
Step 5: dTMP => dTDP. ATP + dTMP <=> ADP + dTDP (R02094, EC 2.7.4.9). Catalysed by dTMP kinase: H1R19_17260.
Step 6: dTDP <=> dTTP. ATP + dTDP <=> ADP + dTTP (R02093, EC 2.7.4.6). Catalysed by nucleoside-diphosphate kinase: ndk.

Guanine ribonucleotide biosynthesis, IMP => GDP,GTP (module M00050, complete in this genome):
Step 1: IMP => Xanthosine 5'-phosphate. IMP + NAD+ + H2O <=> Xanthosine 5'-phosphate + NADH + H+ (R01130, EC 1.1.1.205). Catalysed by IMP dehydrogenase: guaB (H1R19_08295), H1R19_08300.
Step 2: Xanthosine 5'-phosphate => GMP. ATP + Xanthosine 5'-phosphate + Ammonia <=> AMP + Diphosphate + GMP (R01230, EC 6.3.5.2). Catalysed by GMP synthase (glutamine-hydrolysing): guaA (H1R19_08330). Alternatively: ATP + Xanthosine 5'-phosphate + L-Glutamine + H2O <=> AMP + Diphosphate + GMP + L-Glutamate (R01231, EC 6.3.5.2). Catalysed by GMP synthase (glutamine-hydrolysing): guaA.
Step 3: GMP <=> GDP. ATP + GMP <=> ADP + GDP (R00332, EC 2.7.4.8). Catalysed by guanylate kinase: gmk (H1R19_11310).
Step 4: GDP <=> GTP. ATP + GDP <=> ADP + GTP (R00330, EC 2.7.4.6). Catalysed by nucleoside-diphosphate kinase: ndk.

Pyrimidine ribonucleotide biosynthesis, UMP => UDP/UTP,CDP/CTP (module M00052, complete in this genome):
Step 1: UMP <=> UDP. ATP + UMP <=> ADP + UDP (R00158, EC 2.7.4.22). Catalysed by uridylate kinase: H1R19_10155.
Step 2: UDP <=> UTP. ATP + UDP <=> ADP + UTP (R00156, EC 2.7.4.6). Catalysed by nucleoside-diphosphate kinase: ndk.
Step 3: UTP => CTP. ATP + UTP + Ammonia <=> ADP + Orthophosphate + CTP (R00571, EC 6.3.4.2). Catalysed by CTP synthase: H1R19_13550. Alternatively: ATP + UTP + L-Glutamine + H2O <=> ADP + Orthophosphate + CTP + L-Glutamate (R00573, EC 6.3.4.2). Catalysed by CTP synthase: H1R19_13550.
Step 4: CTP <=> CDP. ATP + CDP <=> ADP + CTP (R00570, EC 2.7.4.6). Catalysed by nucleoside-diphosphate kinase: ndk.

Adenine ribonucleotide degradation, AMP => Urate (module M00958, complete in this genome):
Step 1: AMP => IMP. Reaction R00181. No gene is listed for this step.
Step 2: IMP => Inosine. IMP + H2O <=> Inosine + Orthophosphate (R01126, EC 3.1.3.5). Catalysed by 5'-nucleotidase: H1R19_08860.
Step 3: From the substrate of step 1: AMP => Adenosine. AMP + H2O <=> Adenosine + Orthophosphate (R00183, EC 3.1.3.5). Catalysed by 5'-nucleotidase: H1R19_08860.
Step 4: Adenosine => Inosine. Adenosine + H2O <=> Inosine + Ammonia (R01560, EC 3.5.4.4). Catalysed by adenosine deaminase: H1R19_08620; purine-nucleoside/S-methyl-5'-thioadenosine phosphorylase / adenosine deaminase: pgeF (H1R19_14535).
Step 5: Inosine <=> Hypoxanthine. Inosine + Orthophosphate <=> Hypoxanthine + alpha-D-Ribose 1-phosphate (R01863, EC 2.4.2.1). Catalysed by purine-nucleoside phosphorylase: H1R19_08650; purine-nucleoside/S-methyl-5'-thioadenosine phosphorylase / adenosine deaminase: pgeF.
Step 6: Hypoxanthine => Xanthine. Hypoxanthine + NAD+ + H2O <=> Xanthine + NADH + H+ (R01768, EC 1.17.1.4). Catalysed by xanthine dehydrogenase YagR molybdenum-binding subunit: H1R19_08840; xanthine dehydrogenase YagS FAD-binding subunit: H1R19_08845; xanthine dehydrogenase YagT iron-sulfur-binding subunit: H1R19_08850.
Step 7: Xanthine => Urate. Xanthine + NAD+ + H2O <=> Urate + NADH + H+ (R02103, EC 1.17.1.4). Catalysed by xanthine dehydrogenase YagR molybdenum-binding subunit: H1R19_08840; xanthine dehydrogenase YagS FAD-binding subunit: H1R19_08845; xanthine dehydrogenase YagT iron-sulfur-binding subunit: H1R19_08850.

Adenine ribonucleotide biosynthesis, IMP => ADP,ATP (module M00049, complete in this genome):
Step 1: IMP => N6-(1,2-Dicarboxyethyl)-AMP. GTP + IMP + L-Aspartate <=> GDP + Orthophosphate + N6-(1,2-Dicarboxyethyl)-AMP (R01135, EC 6.3.4.4). Catalysed by adenylosuccinate synthase: H1R19_19195.
Step 2: N6-(1,2-Dicarboxyethyl)-AMP => AMP. N6-(1,2-Dicarboxyethyl)-AMP <=> Fumarate + AMP (R01083, EC 4.3.2.2). Catalysed by adenylosuccinate lyase: H1R19_03530.
Step 3: AMP <=> ADP. ATP + AMP <=> 2 ADP (R00127, EC 2.7.4.3). Catalysed by adenylate kinase: H1R19_17505.
Step 4: ADP <=> ATP. ATP + NDP <=> ADP + Nucleoside triphosphate (R00331, EC 2.7.4.6). Catalysed by nucleoside-diphosphate kinase: ndk.

Guanine ribonucleotide degradation, GMP => Urate (module M00959, complete in this genome):
Step 1: GMP => Guanosine. GMP + H2O <=> Guanosine + Orthophosphate (R01227, EC 3.1.3.5). Catalysed by 5'-nucleotidase: H1R19_08860.
Step 2: Guanosine <=> Guanine. Guanosine + Orthophosphate <=> Guanine + alpha-D-Ribose 1-phosphate (R02147, EC 2.4.2.1). Catalysed by purine-nucleoside phosphorylase: H1R19_08650; purine-nucleoside/S-methyl-5'-thioadenosine phosphorylase / adenosine deaminase: pgeF.
Step 3: Guanine => Xanthine. Guanine + H2O <=> Xanthine + Ammonia (R01676, EC 3.5.4.3). Catalysed by guanine deaminase: H1R19_14125.
Step 4: Xanthine => Urate. Reaction R02103 (H1R19_08840, H1R19_08845, H1R19_08850), as in step 7 of module M00958.

Further reactions:
  Adenine <=> AMP. AMP + Diphosphate <=> Adenine + 5-Phospho-alpha-D-ribose 1-diphosphate (R00190, EC 2.4.2.7). Catalysed by adenine phosphoribosyltransferase: H1R19_11140.
  Hypoxanthine => IMP. IMP + Diphosphate <=> Hypoxanthine + 5-Phospho-alpha-D-ribose 1-diphosphate (R01132, EC 2.4.2.8). Catalysed by hypoxanthine phosphoribosyltransferase: hpt (H1R19_19020).
  GMP => IMP. IMP + Ammonia + NADP+ <=> GMP + NADPH + H+ (R01134, EC 1.7.1.7). Catalysed by GMP reductase: H1R19_13255.
  dGTP => Deoxyguanosine. dGTP + H2O <=> Deoxyguanosine + Triphosphate (R01856, EC 3.1.5.1). Catalysed by dGTPase: H1R19_15250.
  dGMP => Deoxyguanosine. dGMP + H2O <=> Deoxyguanosine + Orthophosphate (R01968, EC 3.1.3.5). Catalysed by 5'-nucleotidase: H1R19_08860.
  Deoxyguanosine <=> Guanine. Deoxyguanosine + Orthophosphate <=> Guanine + 2-Deoxy-D-ribose 1-phosphate (R01969, EC 2.4.2.1). Catalysed by purine-nucleoside phosphorylase: H1R19_08650.
  Guanine => GMP. GMP + Diphosphate <=> Guanine + 5-Phospho-alpha-D-ribose 1-diphosphate (R01229, EC 2.4.2.8). Catalysed by hypoxanthine phosphoribosyltransferase: hpt.
  dGMP <=> dGDP. ATP + dGMP <=> ADP + dGDP (R02090, EC 2.7.4.8). Catalysed by guanylate kinase: gmk.
  Cytosine => Uracil. Cytosine + H2O <=> Uracil + Ammonia (R00974, EC 3.5.4.1). Catalysed by cytosine/creatinine deaminase: H1R19_19670.
  Uracil => UMP. UMP + Diphosphate <=> Uracil + 5-Phospho-alpha-D-ribose 1-diphosphate (R00966, EC 2.4.2.9). Catalysed by uracil phosphoribosyltransferase: upp (H1R19_08640), upp (H1R19_13100); pyrimidine operon attenuation protein / uracil phosphoribosyltransferase: pyrR (H1R19_11270).
  UMP => Uridine. UMP + H2O <=> Uridine + Orthophosphate (R00963, EC 3.1.3.5). Catalysed by 5'-nucleotidase: H1R19_08860.
  CMP => Cytidine. CMP + H2O <=> Cytidine + Orthophosphate (R00511, EC 3.1.3.5). Catalysed by 5'-nucleotidase: H1R19_08860.
  CMP <=> CDP. ATP + CMP <=> ADP + CDP (R00512, EC 2.7.4.25). Catalysed by CMP/dCMP kinase: H1R19_13515.
  Cytidine => Uridine. Cytidine + H2O <=> Uridine + Ammonia (R01878, EC 3.5.4.5). Catalysed by cytidine deaminase: H1R19_08610.
  dUMP => dUDP. ATP + dUMP <=> ADP + dUDP (R02098, EC 2.7.4.9). Catalysed by dTMP kinase: H1R19_17260.
  dUMP => Deoxyuridine. dUMP + H2O <=> Deoxyuridine + Orthophosphate (R02102, EC 3.1.3.5). Catalysed by 5'-nucleotidase: H1R19_08860.
  dCMP => Deoxycytidine. dCMP + H2O <=> Deoxycytidine + Orthophosphate (R01664, EC 3.1.3.5). Catalysed by 5'-nucleotidase: H1R19_08860.
  dCMP <=> dCDP. ATP + dCMP <=> ADP + dCDP (R01665, EC 2.7.4.25). Catalysed by CMP/dCMP kinase: H1R19_13515.
  Deoxycytidine => Deoxyuridine. Deoxycytidine + H2O <=> Deoxyuridine + Ammonia (R02485, EC 3.5.4.5). Catalysed by cytidine deaminase: H1R19_08610.
  dCTP => dUTP. dCTP + H2O <=> dUTP + Ammonia (R02325, EC 3.5.4.13). Catalysed by dCTP deaminase: H1R19_20725.
  dTMP => Thymidine. dTMP + H2O <=> Thymidine + Orthophosphate (R01569, EC 3.1.3.5). Catalysed by 5'-nucleotidase: H1R19_08860.
  Thymidine <=> Thymine. Thymidine + Orthophosphate <=> Thymine + 2-Deoxy-D-ribose 1-phosphate (R01570, EC 2.4.2.4). Catalysed by thymidine phosphorylase: H1R19_08615.
  dTTP => dTMP. dTTP + H2O <=> dTMP + Diphosphate (R11323, EC 3.6.1.9, 3.6.1.-). Catalysed by nucleoside triphosphate diphosphatase: H1R19_07585; nucleoside triphosphate pyrophosphatase: maf (H1R19_08915).
  Inosine => Hypoxanthine. Inosine + H2O <=> Hypoxanthine + D-Ribose (R01770, EC 3.2.2.1). Catalysed by purine nucleosidase: H1R19_11665.
  Adenosine <=> AMP. ATP + Adenosine <=> ADP + AMP (R00185, EC 2.7.1.20). Catalysed by adenosine kinase: H1R19_14790.
  Adenosine => Adenine. Adenosine + H2O <=> Adenine + D-Ribose (R01245, EC 3.2.2.1). Catalysed by purine nucleosidase: H1R19_11665.
  Adenosine <=> Adenine. Adenosine + Orthophosphate <=> Adenine + alpha-D-Ribose 1-phosphate (R01561, EC 2.4.2.1). Catalysed by purine-nucleoside phosphorylase: H1R19_08650; purine-nucleoside/S-methyl-5'-thioadenosine phosphorylase / adenosine deaminase: pgeF.
  Xanthine => Xanthosine 5'-phosphate. Xanthosine 5'-phosphate + Diphosphate <=> Xanthine + 5-Phospho-alpha-D-ribose 1-diphosphate (R02142, EC 2.4.2.8). Catalysed by hypoxanthine phosphoribosyltransferase: hpt.
  Xanthosine 5'-phosphate => Xanthosine. Xanthosine 5'-phosphate + H2O <=> Xanthosine + Orthophosphate (R02719, EC 3.1.3.5). Catalysed by 5'-nucleotidase: H1R19_08860.
  Xanthosine => Xanthine. Xanthosine + H2O <=> Xanthine + D-Ribose (R02143, EC 3.2.2.1). Catalysed by purine nucleosidase: H1R19_11665.
  Xanthosine <=> Xanthine. Xanthosine + Orthophosphate <=> Xanthine + alpha-D-Ribose 1-phosphate (R02297, EC 2.4.2.1). Catalysed by purine-nucleoside phosphorylase: H1R19_08650.
  ATP => AMP. ATP + H2O <=> AMP + Diphosphate (R00087, EC 3.6.1.9). Catalysed by nucleoside triphosphate diphosphatase: H1R19_07585.
  GTP => GMP. GTP + H2O <=> GMP + Diphosphate (R00426, EC 3.6.1.9). Catalysed by nucleoside triphosphate diphosphatase: H1R19_07585.
  UTP => UMP. UTP + H2O <=> UMP + Diphosphate (R00662, EC 3.6.1.9, 3.6.1.-). Catalysed by nucleoside triphosphate diphosphatase: H1R19_07585; nucleoside triphosphate pyrophosphatase: maf.
  CTP => CMP. CTP + H2O <=> CMP + Diphosphate (R00515, EC 3.6.1.9, 3.6.1.-). Catalysed by nucleoside triphosphate diphosphatase: H1R19_07585; nucleoside triphosphate pyrophosphatase: maf.
  Guanosine => Guanine. Guanosine + H2O <=> Guanine + D-Ribose (R01677, EC 3.2.2.1). Catalysed by purine nucleosidase: H1R19_11665.
  XTP => Xanthosine 5'-phosphate. XTP + H2O <=> Xanthosine 5'-phosphate + Diphosphate (R02720, EC 3.6.1.66). Catalysed by XTP/dITP diphosphohydrolase: rdgB (H1R19_09500).
  dIDP <=> dITP. ATP + dIDP <=> ADP + dITP (R03530, EC 2.7.4.6). Catalysed by nucleoside-diphosphate kinase: ndk.
  dITP => 2'-Deoxyinosine 5'-phosphate. dITP + H2O <=> 2'-Deoxyinosine 5'-phosphate + Diphosphate (R03531, EC 3.6.1.66). Catalysed by XTP/dITP diphosphohydrolase: rdgB.
  2'-Deoxyinosine 5'-phosphate => Deoxyinosine. 2'-Deoxyinosine 5'-phosphate + H2O <=> Deoxyinosine + Orthophosphate (R12958, EC 3.1.3.5). Catalysed by 5'-nucleotidase: H1R19_08860.
  Deoxyinosine <=> Hypoxanthine. Deoxyinosine + Orthophosphate <=> Hypoxanthine + 2-Deoxy-D-ribose 1-phosphate (R02748, EC 2.4.2.1). Catalysed by purine-nucleoside phosphorylase: H1R19_08650.
  IDP <=> ITP. ATP + IDP <=> ADP + ITP (R00722, EC 2.7.4.6). Catalysed by nucleoside-diphosphate kinase: ndk.
  dAMP <=> dADP. ATP + dAMP <=> ADP + dADP (R01547, EC 2.7.4.3). Catalysed by adenylate kinase: H1R19_17505.
  dAMP => Deoxyadenosine. dAMP + H2O <=> Deoxyadenosine + Orthophosphate (R02088, EC 3.1.3.5). Catalysed by 5'-nucleotidase: H1R19_08860.
  Deoxyadenosine => Deoxyinosine. Deoxyadenosine + H2O <=> Deoxyinosine + Ammonia (R02556, EC 3.5.4.4). Catalysed by adenosine deaminase: H1R19_08620.
  Deoxyadenosine <=> Adenine. Deoxyadenosine + Orthophosphate <=> Adenine + 2-Deoxy-D-ribose 1-phosphate (R02557, EC 2.4.2.1). Catalysed by purine-nucleoside phosphorylase: H1R19_08650.

Modules complete in this genome:
  Adenine ribonucleotide biosynthesis, IMP => ADP,ATP (M00049)
  Guanine ribonucleotide biosynthesis, IMP => GDP,GTP (M00050)
  Pyrimidine ribonucleotide biosynthesis, UMP => UDP/UTP,CDP/CTP (M00052)
  Deoxyribonucleotide biosynthesis, ADP/GDP/CDP/UDP => dATP/dGTP/dCTP/dUTP (M00053)
  Pyrimidine deoxyribonucleotide biosynthesis, UDP => dTTP (M00938)
  Guanine ribonucleotide degradation, GMP => Urate (M00959)
  Adenine ribonucleotide degradation, AMP => Urate (M00958)
